Lactobacillus_coryniformis_subsp_coryniformis_CECT_5711 (opencobra/cobratoolbox): Exchange/demand reaction
Organism: Loigolactobacillus coryniformis
150 reactions and 120 genes.

reaction | equation | compartment | EC | gene rule | PMID
DM_atp_c_: Demand for ATP, Cytosolic | ATP + H2O => ADP + H+ + phosphate | cytosol | - | g.25201.CDS.1043 or g.25201.CDS.250 | -
dreplication: DNA replication | => DNA replication | cytosol | - | g.25201.CDS.506 and unknown gene and g.25201.CDS.1966 and g.25201.CDS.1383 and g.25201.CDS.2527 and g.25201.CDS.708 and g.25201.CDS.961 and g.25201.CDS.1382 and g.25201.CDS.1121 and g.25201.CDS.121 and g.25201.CDS.1951 and g.25201.CDS.2027 and g.25201.CDS.1529 and g.25201.CDS.2554 and g.25201.CDS.929 and g.25201.CDS.1780 and g.25201.CDS.1791 and g.25201.CDS.2779 and (g.25201.CDS.447 or g.25201.CDS.1271) and g.25201.CDS.1773 and g.25201.CDS.553 and g.25201.CDS.290 and (g.25201.CDS.2164 or g.25201.CDS.654) | -
pbiosynthesis: Protein biosynthesis | => Protein biosynthesis | cytosol | - | g.25201.CDS.452 and g.25201.CDS.550 and unknown gene and g.25201.CDS.1452 and g.25201.CDS.1913 and g.25201.CDS.725 and g.25201.CDS.1975 and g.25201.CDS.853 and unknown gene and g.25201.CDS.1564 and g.25201.CDS.696 and g.25201.CDS.2155 and g.25201.CDS.1033 and g.25201.CDS.2132 and g.25201.CDS.2073 and g.25201.CDS.757 and (g.25201.CDS.394 or g.25201.CDS.2179 or g.25201.CDS.1548) and g.25201.CDS.1797 and (g.25201.CDS.2191 or g.25201.CDS.2677) and g.25201.CDS.2111 and g.25201.CDS.1897 and g.25201.CDS.77 and g.25201.CDS.2280 and g.25201.CDS.1309 and g.25201.CDS.1525 and g.25201.CDS.1131 and g.25201.CDS.2233 and g.25201.CDS.2064 and (g.25201.CDS.1748 or g.25201.CDS.81) and g.25201.CDS.1142 and g.25201.CDS.366 and g.25201.CDS.1905 and g.25201.CDS.519 and g.25201.CDS.1606 and g.25201.CDS.1424 and g.25201.CDS.2134 and g.25201.CDS.1675 and g.25201.CDS.804 and g.25201.CDS.698 and g.25201.CDS.1376 and g.25201.CDS.1061 and g.25201.CDS.1417 and g.25201.CDS.1008 and g.25201.CDS.1527 and g.25201.CDS.1351 and g.25201.CDS.1595 and g.25201.CDS.1695 and g.25201.CDS.1760 and g.25201.CDS.1020 and g.25201.CDS.1967 and g.25201.CDS.1394 and g.25201.CDS.1232 and g.25201.CDS.2454 and g.25201.CDS.1746 and g.25201.CDS.1474 and g.25201.CDS.485 and g.25201.CDS.421 and g.25201.CDS.2623 and g.25201.CDS.972 and g.25201.CDS.88 and g.25201.CDS.2542 and g.25201.CDS.1279 and g.25201.CDS.1352 and g.25201.CDS.1716 and g.25201.CDS.2787 and g.25201.CDS.1498 and g.25201.CDS.1648 and unknown gene and g.25201.CDS.1770 and g.25201.CDS.2513 and g.25201.CDS.2656 and g.25201.CDS.1001 and g.25201.CDS.355 and g.25201.CDS.1031 and g.25201.CDS.176 and g.25201.CDS.1858 and g.25201.CDS.2365 | -
rtranscription: RNA transcription | => RNA transcription | cytosol | - | g.25201.CDS.2520 and g.25201.CDS.800 and g.25201.CDS.1494 and g.25201.CDS.1371 and g.25201.CDS.2484 and unknown gene and g.25201.CDS.601 and (g.25201.CDS.548 or g.25201.CDS.2313 or g.25201.CDS.2033 or g.25201.CDS.2485 or g.25201.CDS.2768) and g.25201.CDS.2359 and g.25201.CDS.1909 and g.25201.CDS.2561 and g.25201.CDS.179 and g.25201.CDS.567 | -
Boundary reactions, cytosol, leaves the system: 5-Methylthio-D-ribose; Hydroquinone.
Boundary reactions, cytosol, both ways: 4,5-dihydroxy-2,3-pentanedione; Produced biomass; Peptidoglycan polymer (n-1 subunits).
Boundary reactions, extracellular space, both ways: 1,2-Diacyl-sn-glycerol (dioctadecanoyl, n-C18:0); meso-2,6-Diaminoheptanedioate; 2-Dehydro-3-deoxy-D-gluconate; 4-Aminobenzoate; 4-hydroxybenzoate; L-cysteate(1-); acetate; acetaldehyde; N-acetyl-D-glucosamine; D-alanine; L-alanine; L-alanyl-L-aspartate; L-alanyl-L-glutamine; L-alanyl-L-glutamate; L-alanylglycine; L-alanyl-L-histidine; L-alanyl-L-leucine; L-alanyl-L-threonine; AMP; L-arabinose; Arbutin; L-asparagine; arsenite; arsenate; L-aspartate(1-); Biotin; butanesulfonate; calcium(2+); Cadmium; cellobiose; L-cysteinylglycine; Choline; Choline sulfate; Chloride; carbon dioxide; Co2+; L-Carnitine; Cu2+; L-cysteine; Dextrin; etha; ethanesulfonate; ethanol; Fe2+; Fe3+; Ferrichrome; Folate; Formate; D-Fructose; galactitol; D-Glucosamine; glycolaldehyde; D-glucose; D-gluconate; L-glutamine; L-glutamate(1-); Glycine; Glycyl-L-asparagine; Glycyl-L-aspartate; glycine betaine; Glycerol; Glycerol 3-phosphate; Gly-Cys; Glycyl-L-glutamine; Glycyl-L-glutamate; Glycylleucine; Glycyl-L-methionine; Glycylphenylalanine; Glycylproline; Glycyl-L-tyrosine; Reduced glutathione; Guanine; proton; Water; Hydrogen sulfide; hexanesulfonate; Hg2+; L-histidine; Hypoxanthine; L-isoleucine; Isethionic acid; potassium; (R)-lactate; (S)-lactate; L-leucine; L-lysinium(1+); Maltose; Maltohexaose; maltotriose; D-Mannose; mannotriose (beta-1,4); D-Methionine; L-methionine; L-methionyl-L-alanine; L-methionine-R-sulfoxide; L-Methionine Sulfoxide; magnesium; Mn2+; D-Mannitol; 3-(n-Morpholino)Propanesulfonic Acid; Menaquinone 7; methanesulfonate; Sodium; Nicotinate; Ammonium; Nitrite; Nitrate; O2; Lead; L-phenylalanine; Protoheme; hydrogenphosphate; (R)-Pantothenate; propionate; L-proline; Putrescine; Pyridoxamine; Pyridoxal; Pyridoxine; Riboflavin; Salicin; D-glucitol; D-serine; L-serine; Siroheme; sulfate; Spermidine; Stachyose; Succinate; Sucrose; sulfoacetate; Taurine; Thiamin; L-threonine; Trehalose; thiosulfate(2-); L-tyrosine; uracil; L-valine; aldehydo-D-xylose; Zinc.